Cardiolipin Biosynthesis CL(i-12:0/a-25:0/i-20:0/i-19:0) (SMP0051002, PW051910)

Organism: Homo sapiens
Category: Disease

Summary:
Cardiolipin (CL) is an important component of the inner mitochondrial membrane where it constitutes about 20% of the total lipid composition. It is essential for the optimal function of numerous enzymes that are involved in mitochondrial energy metabolism. (Wikipedia) Cardiolipin biosynthesis occurs mainly in the mitochondria, but there also exists an alternative synthesis route for CDP-diacylglycerol that takes place in the endoplasmic reticulum. This second route may supplement this pathway. All membrane-localized enzymes are coloured dark green in the image. First, dihydroxyacetone phosphate (or glycerone phosphate) from glycolysis is used by the cytosolic enzyme glycerol-3-phosphate dehydrogenase [NAD(+)] to synthesize sn-glycerol 3-phosphate. Second, the mitochondrial outer membrane enzyme glycerol-3-phosphate acyltransferase esterifies an acyl-group to the sn-1 position of sn-glycerol 3-phosphate to form 1-acyl-sn-glycerol 3-phosphate (lysophosphatidic acid or LPA). Third, the enzyme 1-acyl-sn-glycerol-3-phosphate acyltransferase converts LPA into phosphatidic acid (PA or 1,2-diacyl-sn-glycerol 3-phosphate) by esterifying an acyl-group to the sn-2 position of the glycerol backbone. PA is then transferred to the inner mitochondrial membrane to continue cardiolipin synthesis. Fourth, magnesium-dependent phosphatidate cytidylyltransferase catalyzes the conversion of PA into CDP-diacylglycerol. Fifth, CDP-diacylglycerol--glycerol-3-phosphate 3-phosphatidyltransferase synthesizes phosphatidylglycerophosphate (PGP). Sixth, phosphatidylglycerophosphatase and protein-tyrosine phosphatase dephosphorylates PGP to form phosphatidylglycerol (PG). Last, cardiolipin synthase catalyzes the synthesis of cardiolipin by transferring a phosphatidyl group from a second CDP-diacylglycerol to PG. It requires a divalent metal cation cofactor. Newly synthesized cardiolipins undergo remodeling, a process carried out by the enzyme tafazzin. A mutated tafazzin gene disrupts this post-synthetic remodeling and causes Barth syndrome (BTHS), an X-linked human disease (PMID: 16973164). BTHS patients seem to lack acyl specificity and consequently, many potential cardiolipin species can exist (PMID: 16226238).

Reactions:
1. NADH + Dihydroxyacetone phosphate + Hydrogen Ion => NAD + Glycerol 3-phosphate; catalysed by Glycerol-3-phosphate dehydrogenase [NAD(+)], cytoplasmic (GPD1)
2. Isododecanoyl-CoA + Glycerol 3-phosphate => Coenzyme A + LPA(i-12:0/0:0); catalysed by Glycerol-3-phosphate acyltransferase 1, mitochondrial (GPAM)
3. LPA(i-12:0/0:0) + Anteisopentacosanoyl-CoA => Coenzyme A + PA(i-12:0/a-25:0); catalysed by 1-acyl-sn-glycerol-3-phosphate acyltransferase epsilon (AGPAT5)
4. PA(i-12:0/a-25:0) + Cytidine triphosphate => CDP-DG(i-12:0/a-25:0) + Pyrophosphate; catalysed by Phosphatidate cytidylyltransferase 2 (CDS2); EC 2.7.7.41
5. CDP-DG(i-12:0/a-25:0) + Glycerol 3-phosphate => Cytidine monophosphate + PGP(i-12:0/a-25:0); catalysed by CDP-diacylglycerol--glycerol-3-phosphate 3-phosphatidyltransferase, mitochondrial (PGS1); EC 2.7.8.5
6. Water + PGP(i-12:0/a-25:0) => PG(i-12:0/a-25:0) + Phosphate; catalysed by Phosphatidylglycerophosphatase and protein-tyrosine phosphatase 1 (PTPMT1)
7. PG(i-12:0/a-25:0) + CDP-DG(i-20:0/i-19:0) => Cytidine monophosphate + CL(i-12:0/a-25:0/i-20:0/i-19:0); catalysed by Cardiolipin synthase (CRLS1)

Linked pathways:
Glycolysis via Dihydroxyacetone phosphate

Proteins:
Phosphatidate cytidylyltransferase 2 (CDS2, O95674); Cardiolipin synthase (CRLS1, Q9UJA2); CDP-diacylglycerol--glycerol-3-phosphate 3-phosphatidyltransferase, mitochondrial (PGS1, Q32NB8); Glycerol-3-phosphate acyltransferase 1, mitochondrial (GPAM, Q9HCL2); Glycerol-3-phosphate dehydrogenase [NAD(+)], cytoplasmic (GPD1, P21695); Phosphatidylglycerophosphatase and protein-tyrosine phosphatase 1 (PTPMT1, Q8WUK0); 1-acyl-sn-glycerol-3-phosphate acyltransferase epsilon (AGPAT5, Q9NUQ2)

Metabolites:
Anteisopentacosanoyl-CoA; CDP-DG(i-12:0/a-25:0); CDP-DG(i-20:0/i-19:0); CL(i-12:0/a-25:0/i-20:0/i-19:0); Coenzyme A; Cytidine monophosphate; Cytidine triphosphate; Dihydroxyacetone phosphate; Glycerol 3-phosphate; Hydrogen Ion; Isododecanoyl-CoA; LPA(i-12:0/0:0); NAD; NADH; PA(i-12:0/a-25:0); PG(i-12:0/a-25:0); PGP(i-12:0/a-25:0); Phosphate; Pyrophosphate; Water

References:
PMID 16678169, PMID 21173190, PMID 22409430, PMID 18238778, PMID 16460752, PMID 24549054, PMID 7772607, PMID 14702039, PMID 17974005